Glyoxylate and dicarboxylate metabolism in Lactobacillus gasseri
Subsystem of Lactobacillus gasseri strain PSS7772D (Tjmoutinho/Lactobacillus), a genome-scale metabolic model of Lactobacillus gasseri. It holds 3 reactions and 3 genes.
The model file names no subsystems; reactions are grouped by the subsystem or pathway that their identifiers have in BiGG, VMH, KEGG or MetaCyc, so a group may be only a fragment of its pathway.

1. (R)-Glycerate:NAD+ oxidoreductase, EC 1.1.1.60
   NAD + Glycerate ⇌ NADH + H+ + Tartronate semialdehyde  (cytosol)
   Genes: (1596__SBML_DOT$SBML_DOT__peg_._1208 or 1596__SBML_DOT$SBML_DOT__peg_._1209) or (1596__SBML_DOT$SBML_DOT__peg_._1208 or 1596__SBML_DOT$SBML_DOT__peg_._1209)

2. (R)-Glycerate:NADP+ oxidoreductase, EC 1.1.1.60
   NADP + Glycerate ⇌ NADPH + H+ + Tartronate semialdehyde  (cytosol)
   Genes: (1596__SBML_DOT$SBML_DOT__peg_._1208 or 1596__SBML_DOT$SBML_DOT__peg_._1209) or (1596__SBML_DOT$SBML_DOT__peg_._1208 or 1596__SBML_DOT$SBML_DOT__peg_._1209)

3. hydroxypyruvate carboxy-lyase (glycolaldehyde-forming), EC 4.1.1.40
   H+ + Hydroxypyruvate ⇌ CO2 + Glycolaldehyde  (cytosol)
   Genes: 1596__SBML_DOT$SBML_DOT__peg_._1152